# Cardiolipin Biosynthesis CL(15:0/a-17:0/i-18:0/20:0) (SMP0222754)

Organism: Homo sapiens
Category: Metabolite Pathway / Metabolic

## Reactions among these elements
1. Dihydroxyacetone phosphate + NADH => Glycerol 3-phosphate + NAD; catalysed by Glycerol-3-phosphate dehydrogenase [NAD(+)], cytoplasmic (GPD1)
2. CDP-DG(15:0/15:0) + Glycerol 3-phosphate => PGP(15:0/15:0) + Cytidine monophosphate; catalysed by CDP-diacylglycerol--glycerol-3-phosphate 3-phosphatidyltransferase, mitochondrial

## Proteins
Glycerol-3-phosphate dehydrogenase [NAD(+)], cytoplasmic (GPD1, P21695); 1-Acyl-sn-glycerol-3-phosphate acyltransferase epsilon (AGPAT5, Q9NUQ2); Phosphatidate cytidylyltransferase 2 (CDS2, O95674); CDP-diacylglycerol--glycerol-3-phosphate 3-phosphatidyltransferase, mitochondrial (PGS1, Q32NB8); Phosphatidylglycerophosphatase and protein-tyrosine phosphatase 1 (PTPMT1, Q8WUK0); Cardiolipin synthase (CRLS1, Q9UJA2); Glycerol-3-phosphate acyltransferase

## Genes in the diagram
GPAM

## Metabolites
CDP-DG(15:0/15:0); Coenzyme A; Cytidine monophosphate; Cytidine triphosphate; Dihydroxyacetone phosphate; Glycerol 3-phosphate; Hydrogen Ion; LysoPA(15:0/0:0); NAD; NADH; Oleoyl-CoA; PA(15:0/15:0); PG(16:0/16:0); PGP(15:0/15:0); Phosphate; Pyrophosphate; Tetradecanoyl-CoA ; Water

## Description
Cardiolipin (CL) is an important component of the inner mitochondrial membrane where it constitutes about 20% of the total lipid composition. It is essential for the optimal function of numerous enzymes that are involved in mitochondrial energy metabolism (Wikipedia). Cardiolipin biosynthesis occurs mainly in the mitochondria, but there also exists an alternative synthesis route for CDP-diacylglycerol that takes place in the endoplasmic reticulum. This second route may supplement this pathway. All membrane-localized enzymes are coloured dark green in the image. First, dihydroxyacetone phosphate (or glycerone phosphate) from glycolysis is used by the cytosolic enzyme glycerol-3-phosphate dehydrogenase [NAD(+)] to synthesize sn-glycerol 3-phosphate. Second, the mitochondrial outer membrane enzyme glycerol-3-phosphate acyltransferase esterifies an acyl-group to the sn-1 position of sn-glycerol 3-phosphate to form 1-acyl-sn-glycerol 3-phosphate (lysophosphatidic acid or LPA). Third, the enzyme 1-acyl-sn-glycerol-3-phosphate acyltransferase converts LPA into phosphatidic acid (PA or 1,2-diacyl-sn-glycerol 3-phosphate) by esterifying an acyl-group to the sn-2 position of the glycerol backbone. PA is then transferred to the inner mitochondrial membrane to continue cardiolipin synthesis. Fourth, magnesium-dependent phosphatidate cytidylyltransferase catalyzes the conversion of PA into CDP-diacylglycerol. Fifth, CDP-diacylglycerol--glycerol-3-phosphate 3-phosphatidyltransferase synthesizes phosphatidylglycerophosphate (PGP). Sixth, phosphatidylglycerophosphatase and protein-tyrosine phosphatase dephosphorylates PGP to form phosphatidylglycerol (PG). Last, cardiolipin synthase catalyzes the synthesis of cardiolipin by transferring a phosphatidyl group from a second CDP-diacylglycerol to PG. It requires a divalent metal cation cofactor.

## References
PMID 16678169, PMID 21173190, PMID 22409430, PMID 16460752, PMID 24549054, PMID 7772607, PMID 14702039, PMID 17974005